De Novo Triacylglycerol Biosynthesis TG(i-22:0/16:0/i-19:0) (PW150507)

Organism: Mus musculus
Category: Metabolic
Propagated by homology from PW042653

Summary:
A triglyceride (TG, triacylglycerol, TAG, or triacylglyceride) is an ester derived from glycerol and three fatty acids. Triglycerides are the main constituents of body fat in humans and other animals, as well as vegetable fat. They are also present in the blood to enable the bidirectional transference of adipose fat and blood glucose from the liver, and are a major component of human skin oils. (Wikipedia) De novo biosynthesis of triglycerides is also known as the phosphatidic acid pathway, and it is mainly associated with the liver and adipose tissue. All membrane-localized enzymes are coloured dark green in the image. First, dihydroxyacetone phosphate (or glycerone phosphate) from glycolysis is used by the cytosolic enzyme glycerol-3-phosphate dehydrogenase [NAD(+)] to synthesize sn-glycerol 3-phosphate. Second, the mitochondrial outer membrane enzyme glycerol-3-phosphate acyltransferase esterifies an acyl-group to the sn-1 position of sn-glycerol 3-phosphate to form 1-acyl-sn-glycerol 3-phosphate (lysophosphatidic acid or LPA). The next three steps are localized to the endoplasmic reticulum membrane. The enzyme 1-acyl-sn-glycerol-3-phosphate acyltransferase converts LPA into phosphatidic acid (1,2-diacyl-sn-glycerol 3-phosphate) by esterifying an acyl-group to the sn-2 position of the glycerol backbone. Next, magnesium-dependent phosphatidate phosphatase catalyzes the conversion of phosphatidic acid into diacylglycerol. Last, the enzyme diacylglycerol O-acyltransferase synthesizes triacylglycerol from diacylglycerol and a fatty acyl-CoA.

Proteins:
Glycerol-3-phosphate dehydrogenase [NAD(+)], cytoplasmic (Gpd1, P13707)

Metabolites:
Coenzyme A; DG(i-22:0/16:0/0:0); Dihydroxyacetone phosphate; Glycerol 3-phosphate; Hydrogen Ion; Isodocosanoyl-CoA; Isononadecanoyl-CoA; LysoPA(i-22:0/0:0); NAD; NADH; PA(i-22:0/16:0); Phosphate; TG(i-22:0/16:0/i-19:0); Water

Reactions among these elements:
1. PA(i-22:0/16:0) + Water => DG(i-22:0/16:0/0:0) + Phosphate; catalysed by Phosphatidate phosphatase (Lpin1)
2. DG(i-22:0/16:0/0:0) + Isononadecanoyl-CoA => TG(i-22:0/16:0/i-19:0) + Coenzyme A; catalysed by Diacylglycerol O-acyltransferase
3. Dihydroxyacetone phosphate + NADH => Glycerol 3-phosphate + NAD; catalysed by Glycerol-3-phosphate dehydrogenase [NAD(+)], cytoplasmic (Gpd1)
4. Isodocosanoyl-CoA + Glycerol 3-phosphate => Coenzyme A + LysoPA(i-22:0/0:0); catalysed by Glycerol-3-phosphate acyltransferase (Gpam)